AGORA2 Escherichia coli KTE240: Nitrogen metabolism
Organism: Escherichia coli KTE240
4 reactions and 4 genes.

- H2O + NAD+ + Ammonium <-> 2 H+ + Hydroxylamine + NADH in the cytosol. NADH:hydroxylamine oxidoreductase, encoded by A19A_RS16835 or WP_000458817.1.
- NADH + 2 Nitric oxide + 2 O2 -> H+ + NAD+ + 2 Nitrate in the cytosol. nitric oxide dioxygenase (EC 1.14.12.17), encoded by 1181782.3.2811_88.peg.
- NADPH + 2 Nitric oxide + 2 O2 -> H+ + NADP+ + 2 Nitrate in the cytosol. nitric oxide dioxygenase (EC 1.14.12.17), encoded by 1181782.3.2811_88.peg.
- H2O + 2 H+ + (-)-Ureidoglycolate -> CO2 + glyoxylate + 2 Ammonium in the cytosol. Ureidoglycolate hydrolase (EC 3.5.3.19), encoded by A19A_RS18365.

Genes: A19A_RS16835, WP_000458817.1, 1181782.3.2811_88.peg, A19A_RS18365